A KEGG organism pathway
Organism: Achromobacter sp. AONIH1 (Prokaryotes > Bacteria > Betaproteobacteria > Achromobacter)
Projected from a reference pathway through KEGG orthologs, so not all of it need apply to this organism.

[Reaction sequence 1]
1) L-Serine => O-Acetyl-L-serine. L-Serine + Acetyl-CoA <=> O-Acetyl-L-serine + CoA (R00586, EC 2.3.1.30). Catalysed by serine O-acetyltransferase: C2U31_26040.
2) O-Acetyl-L-serine + Hydrogen sulfide => L-Cysteine. O-Acetyl-L-serine + Hydrogen sulfide <=> L-Cysteine + Acetate (R00897, EC 2.5.1.47). Catalysed by cysteine synthase: C2U31_01955.

[Reaction sequence 2 (genes listed for only part of it)]
1) Sulfate <=> Adenylyl sulfate. ATP + Sulfate <=> Diphosphate + Adenylyl sulfate (R00529, EC 2.7.7.4). Catalysed by sulfate adenylyltransferase subunit 1: C2U31_14290; sulfate adenylyltransferase subunit 2: C2U31_14285.
2) Adenylyl sulfate => 3'-Phosphoadenylyl sulfate. Reaction R00509. No gene is listed for this step.
3) 3'-Phosphoadenylyl sulfate => Sulfite. Thioredoxin + 3'-Phosphoadenylyl sulfate <=> Thioredoxin disulfide + Sulfite + Adenosine 3',5'-bisphosphate (R02021, EC 1.8.4.8). Catalysed by phosphoadenosine phosphosulfate reductase: C2U31_14280.
4) Sulfite <=> Hydrogen sulfide. Hydrogen sulfide + 3 NADP+ + 3 H2O <=> Sulfite + 3 NADPH + 3 H+ (R00858, EC 1.8.1.2). Catalysed by sulfite reductase (NADPH) flavoprotein alpha-component: C2U31_24640; sulfite reductase (NADPH) hemoprotein beta-component: C2U31_02295.

[Reaction sequence 3 (genes listed for only part of it)]
1) S,S-Dimethyl-beta-propiothetin => 3-(Methylthio)propanoate. Reaction R10333. No gene is listed for this step.
2) 3-(Methylthio)propanoate => 3-(Methylthio)propanoyl-CoA. ATP + 3-(Methylthio)propanoate + CoA <=> AMP + Diphosphate + 3-(Methylthio)propanoyl-CoA (R10820, EC 6.2.1.44). Catalysed by 3-(methylthio)propionyl---CoA ligase: C2U31_17235.
3) 3-(Methylthio)propanoyl-CoA => 3-(Methylthio)acryloyl-CoA. 3-(Methylthio)propanoyl-CoA + Acceptor <=> 3-(Methylthio)acryloyl-CoA + Reduced acceptor (R11130, EC 1.3.99.41). Catalysed by 3-(methylsulfanyl)propanoyl-CoA dehydrogenase: C2U31_17230.
4) 3-(Methylthio)acryloyl-CoA => Methanethiol + Acetaldehyde. Reaction R10936. No gene is listed for this step.

[Further reactions]
Sulfite => Sulfate. Sulfite + H2O + 2 Ferricytochrome c <=> Sulfate + 2 Ferrocytochrome c + 2 H+ (R00528, EC 1.8.2.1). Catalysed by sulfite dehydrogenase (cytochrome) subunit A: C2U31_06505.
Hydrogen sulfide => Polysulfide. n Hydrogen sulfide + n Quinone <=> Polysulfide + n Hydroquinone (R10152, EC 1.8.5.4). Catalysed by sulfide:quinone oxidoreductase: C2U31_24735, C2U31_03305.
Thiosulfate => Sulfite. Thiosulfate + Cyanide ion <=> Sulfite + Thiocyanate (R01931, EC 2.8.1.1). Catalysed by thiosulfate/3-mercaptopyruvate sulfurtransferase: C2U31_14600, C2U31_19685.
Tetrathionate => Thiosulfate. Tetrathionate + 2 e- <=> 2 Thiosulfate (R10150). Catalysed by tetrathionate reductase subunit A: C2U31_23525; tetrathionate reductase subunit B: C2U31_23535; tetrathionate reductase subunit C: C2U31_23530.
L-Homoserine => O-Succinyl-L-homoserine. Succinyl-CoA + L-Homoserine <=> CoA + O-Succinyl-L-homoserine (R01777, EC 2.3.1.46). Catalysed by homoserine O-acetyltransferase/O-succinyltransferase: C2U31_07165.
Alkanesulfonate => Sulfite. Alkanesulfonate + Reduced FMN + Oxygen <=> Aldehyde + FMN + Sulfite + H2O (R07210, EC 1.14.14.5). Catalysed by FMN reductase: ssuE (C2U31_06535); alkanesulfonate monooxygenase: ssuD (C2U31_06545).
Methanesulfonic acid => Sulfite. Methanesulfonic acid + Reduced FMN + Oxygen <=> FMN + Sulfite + H2O + Formaldehyde (R10206, EC 1.14.14.34, 1.14.14.5). Catalysed by FMN reductase: ssuE; alkanesulfonate monooxygenase: ssuD.

[Other genes on the map]
C2U31_14260: sulfate transporter subunit [K23163]
cysT (C2U31_14265): sulfate ABC transporter permease subunit CysT [K02046]
cysW (C2U31_14270): sulfate ABC transporter permease subunit CysW [K02047]
C2U31_14275: sulfate ABC transporter ATP-binding protein [K02045; EC 7.3.2.3]
C2U31_05450: taurine ABC transporter substrate-binding protein [K15551]
tauA (C2U31_18910): taurine ABC transporter substrate-binding protein [K15551]
C2U31_05455: ABC transporter permease [K15552]
C2U31_18900: taurine ABC transporter permease [K15552]
C2U31_18905: nitrate ABC transporter ATP-binding protein [K10831; EC 7.6.2.7]
C2U31_29800: nitrate ABC transporter substrate-binding protein [K15553]
C2U31_06540: sulfonate ABC transporter substrate-binding protein [K15553]
C2U31_27780: ABC transporter substrate-binding protein [K15553]
C2U31_05295: ABC transporter substrate-binding protein [K15553]
C2U31_17020: ABC transporter substrate-binding protein [K15553]
C2U31_04860: nitrate ABC transporter substrate-binding protein [K15553]
C2U31_17025: sulfonate ABC transporter permease [K15554]
C2U31_29805: sulfonate ABC transporter [K15554]
C2U31_29810: taurine ABC transporter permease [K15554]
C2U31_06550: aliphatic sulfonate ABC transporter permease SsuC [K15554]
C2U31_04870: ABC transporter permease [K15554]
C2U31_27770: ABC transporter permease [K15554]
C2U31_05285: ABC transporter permease [K15554]
C2U31_29815: sulfonate ABC transporter ATP-binding protein [K15555; EC 7.6.2.14]
C2U31_06575: sulfonate ABC transporter ATP-binding protein [K15555; EC 7.6.2.14]
C2U31_04865: sulfonate ABC transporter ATP-binding protein [K15555; EC 7.6.2.14]
C2U31_05290: ABC transporter ATP-binding protein [K15555; EC 7.6.2.14]
C2U31_17030: ABC transporter [K15555; EC 7.6.2.14]
C2U31_27775: mannosyltransferase [K15555; EC 7.6.2.14]

The pathway described above: Sulfur metabolism - Achromobacter sp. AONIH1
KEGG pathway achr00920
Class: Metabolism > Energy metabolism

[Modules complete in this genome]
Cysteine biosynthesis, serine => cysteine (M00021)
